Ubiquinone and other terpenoid-quinone biosynthesis in an organism or community that the file does not name
Subsystem of Mycoplasmoidaceae_MAG_06_testmultiplegenomes (TheMEMOLab/SalmonMicrobialGenomeAtlas_SMGA), a genome-scale metabolic model of an organism or community that the file does not name. It holds 6 reactions.

1. S-adenosylmethione:2-demthylmenaquinone methyltransferase (menaquinone 8)
   2-Demethylmenaquinone 8 + S-Adenosyl-L-methionine → S-Adenosyl-L-homocysteine + H+ + Menaquinone 8  (cytosol)

2. 2-octaprenyl-6-methoxyphenol hydroxylase (anaerobic)
   2-Octaprenyl-6-methoxyphenol + 2 ATP + 3 H2O + NAD+ → 2-Octaprenyl-6-methoxy-1,4-benzoquinol + 2 ADP + 3 H+ + NADH + 2 phosphate  (cytosol)

3. 2-Octaprenyl-6-methoxy-benzoquinol methylase, EC 2.1.1.201
   2-Octaprenyl-6-methoxy-1,4-benzoquinol + S-Adenosyl-L-methionine → 2-Octaprenyl-3-methyl-6-methoxy- 1,4-benzoquinol + S-Adenosyl-L-homocysteine + H+  (cytosol)

4. 2-Octaprenyl-3-methyl-6-methoxy-1,4-benzoquinol hydroxylase (anaerobic)
   2-Octaprenyl-3-methyl-6-methoxy- 1,4-benzoquinol + 2 ATP + 3 H2O + NAD+ → 2-Octaprenyl-3-methyl-5-hydroxy-6-methoxy-1,4-benzoquinol + 2 ADP + 3 H+ + NADH + 2 phosphate  (cytosol)

5. 3-Dimethylubiquinonol 3-methyltransferase, EC 2.1.1.64
   2-Octaprenyl-3-methyl-5-hydroxy-6-methoxy-1,4-benzoquinol + S-Adenosyl-L-methionine → S-Adenosyl-L-homocysteine + H+ + Ubiquinol-8  (cytosol)

6. 2-Octaprenylphenol hydroxylase (anaerobic)
   2-Octaprenylphenol + 2 ATP + 3 H2O + NAD+ → 2-Octaprenyl-6-hydroxyphenol + 2 ADP + 3 H+ + NADH + 2 phosphate  (cytosol)